One subsystem of Path2Models BMID000000142318, a genome-scale metabolic model of Staphylococcus lugdunensis (strain N920143): 2 reactions and 3 genes.
The model assigns no subsystems; reactions are grouped by the KEGG pathway of their KEGG reaction, so a group may be only a fragment of its pathway. Arrows are two-way because the pipeline did not curate directions.

1. Acetyl-CoA:acetyl-CoA C-acetyltransferase, EC 2.3.1.16, 2.3.1.9
   CoA + acetoacetyl-CoA(4-) ⇌ 2 acetyl-CoA(4-)  (intracellular)
   Genes: SLUG_04430 or SLUG_16640

2. R03966, EC 5.3.2.-, 5.3.2.6
   (3E)-2-oxohex-3-enedioate ⇌ (3E)-2-oxohex-3-enedioate  (intracellular)
   Genes: SLUG_15360

Genes: SLUG_04430, SLUG_16640, SLUG_15360

Subsystem: Benzoate degradation